Pentose phosphate pathway in Acinetobacter baumannii strain 1096995.4
Subsystem of iCN718 strain model 1096995.4, a genome-scale metabolic model of Acinetobacter baumannii strain 1096995.4. It holds 11 reactions and 11 genes.

1. Phosphopentomutase 2 (deoxyribose), EC 5.4.2.7
   2-Deoxy-D-ribose 1-phosphate ⇌ 2-Deoxy-D-ribose 5-phosphate  (cytosol)

2. Deoxyribose-phosphate aldolase, EC 4.1.2.4
   2-Deoxy-D-ribose 5-phosphate → Acetaldehyde + Glyceraldehyde 3-phosphate  (cytosol)

3. Transketolase, EC 2.2.1.1
   Alpha-D-Ribose 5-phosphate + D-Xylulose 5-phosphate ⇌ Glyceraldehyde 3-phosphate + Sedoheptulose 7-phosphate  (cytosol)
   Genes: ABAYE2116 or (ABAYE2823 and ABAYE2824)

4. Transketolase, EC 2.2.1.1
   D-Erythrose 4-phosphate + D-Xylulose 5-phosphate ⇌ D-Fructose 6-phosphate + Glyceraldehyde 3-phosphate  (cytosol)
   Genes: ABAYE2116 or (ABAYE2823 and ABAYE2824)

5. Transaldolase, EC 2.2.1.2
   Glyceraldehyde 3-phosphate + Sedoheptulose 7-phosphate ⇌ D-Erythrose 4-phosphate + D-Fructose 6-phosphate  (cytosol)
   Genes: ABAYE1510

6. Gluconokinase, EC 2.7.1.12
   ATP C10H12N5O13P3 + D-Gluconate → 6-Phospho-D-gluconate + ADP C10H12N5O10P2 + H+  (cytosol)
   Genes: ABAYE3278

7. 6-phosphogluconate dehydratase, EC 4.2.1.12
   6-Phospho-D-gluconate → 2-Dehydro-3-deoxy-D-gluconate 6-phosphate + H2O  (cytosol)
   Genes: ABAYE3281

8. 2-dehydro-3-deoxy-phosphogluconate aldolase, EC 4.1.2.14, 4.1.2.55
   2-Dehydro-3-deoxy-D-gluconate 6-phosphate → Glyceraldehyde 3-phosphate + Pyruvate  (cytosol)
   Genes: ABAYE3280

9. Phosphopentomutase, EC 5.4.2, 5.4.2.2, 5.4.2.7
   Alpha-D-Ribose 1-phosphate ⇌ Alpha-D-Ribose 5-phosphate  (cytosol)
   Genes: ABAYE2928 or ABAYE3800

10. Ribose-5-phosphate isomerase, EC 5.3.1.6
   Alpha-D-Ribose 5-phosphate ⇌ D-Ribulose 5-phosphate  (cytosol)
   Genes: ABAYE1650

11. Ribulose 5-phosphate 3-epimerase, EC 5.1.3.1
   D-Ribulose 5-phosphate ⇌ D-Xylulose 5-phosphate  (cytosol)
   Genes: ABAYE3114